# Metabolic pathways - Devosia ginsengisoli (part 3 of 7)
KEGG pathway dea01100
Organism: Devosia ginsengisoli (Prokaryotes > Bacteria > Alphaproteobacteria > Devosia)
Derived from the reference map by orthology, which does not show that the pathway is active here.

Pentose phosphate pathway (Pentose phosphate cycle) (module M00004, partly present)
(7) Sedoheptulose 7-phosphate + D-Glyceraldehyde 3-phosphate <=> D-Erythrose 4-phosphate + D-Fructose 6-phosphate. Reaction R08575 (fsa), as in step 2 of module M00007.
(8) D-Erythrose 4-phosphate + D-Xylulose 5-phosphate <=> D-Fructose 6-phosphate + D-Glyceraldehyde 3-phosphate. Reaction R01067 (tkt, FPZ08_12220, FPZ08_12225), as in step 1 of module M00007.
(9) D-Fructose 6-phosphate <=> alpha-D-Glucose 6-phosphate. alpha-D-Glucose 6-phosphate <=> D-Fructose 6-phosphate (R13199, EC 5.3.1.9). Catalysed by glucose-6-phosphate isomerase: FPZ08_04705.
(10) alpha-D-Glucose 6-phosphate <=> beta-D-Glucose 6-phosphate (R02739, EC 5.3.1.9). Catalysed by glucose-6-phosphate isomerase: FPZ08_04705.

Citrate cycle (TCA cycle, Krebs cycle) (module M00009, partly present)
(1) Acetyl-CoA + Oxaloacetate <=> Citrate. Citrate + CoA <=> Acetyl-CoA + H2O + Oxaloacetate (R00351, EC 2.3.3.1). Catalysed by citrate synthase: FPZ08_06070, FPZ08_06075, gltA (FPZ08_06220), FPZ08_19595.
(2) Citrate <=> Isocitrate. Reaction R01325 then R01900 or R01324. No gene is listed for this step.
(3) Isocitrate <=> 2-Oxoglutarate. Isocitrate + NADP+ <=> Oxalosuccinate + NADPH + H+ (R01899, EC 1.1.1.42). Catalysed by isocitrate dehydrogenase: FPZ08_08325. Then: Oxalosuccinate <=> 2-Oxoglutarate + CO2 (R00268, EC 1.1.1.42). Catalysed by isocitrate dehydrogenase: FPZ08_08325. Alternatively: Isocitrate + NADP+ <=> 2-Oxoglutarate + CO2 + NADPH + H+ (R00267, EC 1.1.1.42). Catalysed by isocitrate dehydrogenase: FPZ08_08325.
(4) 2-Oxoglutarate + Enzyme N6-(lipoyl)lysine => [Dihydrolipoyllysine-residue succinyltransferase] S-succinyldihydrolipoyllysine. 2-Oxoglutarate + Thiamin diphosphate <=> 3-Carboxy-1-hydroxypropyl-ThPP + CO2 (R00621, EC 1.2.4.2). Catalysed by 2-oxoglutarate dehydrogenase E1 component: FPZ08_10955. Then: 3-Carboxy-1-hydroxypropyl-ThPP + Enzyme N6-(lipoyl)lysine <=> [Dihydrolipoyllysine-residue succinyltransferase] S-succinyldihydrolipoyllysine + Thiamin diphosphate (R03316, EC 1.2.4.2). Catalysed by 2-oxoglutarate dehydrogenase E1 component: FPZ08_10955. Alternatively: 2-Oxoglutarate + Enzyme N6-(lipoyl)lysine <=> [Dihydrolipoyllysine-residue succinyltransferase] S-succinyldihydrolipoyllysine + CO2 (R01700, EC 1.2.4.2). Catalysed by 2-oxoglutarate dehydrogenase E1 component: FPZ08_10955.
(5) [Dihydrolipoyllysine-residue succinyltransferase] S-succinyldihydrolipoyllysine => Succinyl-CoA + Enzyme N6-(dihydrolipoyl)lysine. Succinyl-CoA + Enzyme N6-(dihydrolipoyl)lysine <=> CoA + [Dihydrolipoyllysine-residue succinyltransferase] S-succinyldihydrolipoyllysine (R02570, EC 2.3.1.61). Catalysed by 2-oxoglutarate dehydrogenase E2 component (dihydrolipoamide succinyltransferase): odhB (FPZ08_10950).
(6) Enzyme N6-(dihydrolipoyl)lysine <=> Enzyme N6-(lipoyl)lysine. Enzyme N6-(dihydrolipoyl)lysine + NAD+ <=> Enzyme N6-(lipoyl)lysine + NADH + H+ (R07618, EC 1.8.1.4). Catalysed by dihydrolipoyl dehydrogenase: lpdA, FPZ08_10930.
(7) Succinyl-CoA <=> Succinate. ATP + Succinate + CoA <=> ADP + Orthophosphate + Succinyl-CoA (R00405, EC 6.2.1.5). Catalysed by succinyl-CoA synthetase beta subunit: sucC (FPZ08_10970).
(8) Succinate <=> Fumarate. Quinone + Succinate <=> Hydroquinone + Fumarate (R02164, EC 1.3.5.1). Catalysed by succinate dehydrogenase flavoprotein subunit: FPZ08_15650; succinate dehydrogenase iron-sulfur subunit: FPZ08_15640; succinate dehydrogenase cytochrome b subunit: sdhC (FPZ08_15660); succinate dehydrogenase membrane anchor subunit: sdhD (FPZ08_15655).
(9) Fumarate <=> (S)-Malate. (S)-Malate <=> Fumarate + H2O (R01082, EC 4.2.1.2). Catalysed by fumarate hydratase subunit alpha: FPZ08_14615; fumarate hydratase subunit beta: FPZ08_14620; fumarate hydratase, class II: fumC (FPZ08_14090).
(10) (S)-Malate <=> Oxaloacetate. (S)-Malate + NAD+ <=> Oxaloacetate + NADH + H+ (R00342, EC 1.1.1.37). Catalysed by malate dehydrogenase: mdh (FPZ08_10975).

Heme biosynthesis, plants and bacteria, glutamate => heme (module M00121, partly present)
(1) L-Glutamate <=> L-Glutamyl-tRNA(Glu). tRNA(Glu) + L-Glutamate + ATP <=> L-Glutamyl-tRNA(Glu) + Diphosphate + AMP (R05578, EC 6.1.1.17). Catalysed by glutamyl-tRNA synthetase: FPZ08_02400, FPZ08_06215.
(2) L-Glutamyl-tRNA(Glu) <=> (S)-4-Amino-5-oxopentanoate. Reaction R04109. No gene is listed for this step.
(3) (S)-4-Amino-5-oxopentanoate <=> 5-Aminolevulinate. Reaction R02272. No gene is listed for this step.
(4) 5-Aminolevulinate <=> Porphobilinogen. 2 5-Aminolevulinate <=> Porphobilinogen + 2 H2O (R00036, EC 4.2.1.24). Catalysed by porphobilinogen synthase: hemB (FPZ08_03800).
(5) Porphobilinogen <=> Hydroxymethylbilane. 4 Porphobilinogen + H2O <=> Hydroxymethylbilane + 4 Ammonia (R00084, EC 2.5.1.61). Catalysed by hydroxymethylbilane synthase: hemC (FPZ08_15915).
(6) Hydroxymethylbilane <=> Uroporphyrinogen III. Hydroxymethylbilane <=> Uroporphyrinogen III + H2O (R03165, EC 4.2.1.75). Catalysed by uroporphyrinogen-III synthase: FPZ08_15920.
(7) Uroporphyrinogen III <=> Coproporphyrinogen III. Uroporphyrinogen III <=> Coproporphyrinogen III + 4 CO2 (R03197, EC 4.1.1.37). Catalysed by uroporphyrinogen decarboxylase: FPZ08_16330.
(8) Coproporphyrinogen III <=> Protoporphyrinogen IX. Coproporphyrinogen III + Oxygen <=> Protoporphyrinogen IX + 2 CO2 + 2 H2O (R03220, EC 1.3.3.3). Catalysed by coproporphyrinogen III oxidase: hemF (FPZ08_10255). Alternatively: Coproporphyrinogen III + 2 S-Adenosyl-L-methionine <=> Protoporphyrinogen IX + 2 CO2 + 2 L-Methionine + 2 5'-Deoxyadenosine (R06895, EC 1.3.98.3). Catalysed by oxygen-independent coproporphyrinogen III oxidase: hemN (FPZ08_15335).
(9) Protoporphyrinogen IX <=> Protoporphyrin. Protoporphyrinogen IX + 3 Acceptor <=> Protoporphyrin + 3 Reduced acceptor (R12605, EC 1.3.99.-). Catalysed by protoporphyrinogen IX oxidase: hemJ (FPZ08_16325).
(10) Protoporphyrin <=> Heme. Protoporphyrin + Fe2+ <=> Heme + 2 H+ (R00310, EC 4.98.1.1). Catalysed by protoporphyrin/coproporphyrin ferrochelatase: FPZ08_09515.

Glycolysis (Embden-Meyerhof pathway), glucose => pyruvate (module M00001, partly present)
(1) alpha-D-Glucose <=> alpha-D-Glucose 6-phosphate. Reaction R01786 (FPZ08_19110), as in step 1 of module M00549.
(2) alpha-D-Glucose 6-phosphate <=> D-Fructose 6-phosphate. Reaction R13199 (FPZ08_04705), as in step 9 of module M00004.
(3) D-Fructose 6-phosphate <=> D-Fructose 1,6-bisphosphate. Reaction R00756 or R05805. No gene is listed for this step.
(4) D-Fructose 1,6-bisphosphate <=> Glycerone phosphate + D-Glyceraldehyde 3-phosphate. Reaction R01068 (FPZ08_11960), as in step 5 of module M00165.
(5) Glycerone phosphate <=> D-Glyceraldehyde 3-phosphate. Reaction R01015 (FPZ08_05210), as in step 4 of module M00165.
(6) D-Glyceraldehyde 3-phosphate <=> 3-Phospho-D-glyceroyl phosphate. Reaction R01061 or R01063. No gene is listed for this step.
(7) 3-Phospho-D-glyceroyl phosphate <=> 3-Phospho-D-glycerate. Reaction R01512 (FPZ08_11940), as in step 2 of module M00165.
(8) 3-Phospho-D-glycerate <=> 2-Phospho-D-glycerate. 2-Phospho-D-glycerate <=> 3-Phospho-D-glycerate (R01518, EC 5.4.2.11). Catalysed by 2,3-bisphosphoglycerate-dependent phosphoglycerate mutase: FPZ08_16445.
(9) 2-Phospho-D-glycerate <=> Phosphoenolpyruvate. 2-Phospho-D-glycerate <=> Phosphoenolpyruvate + H2O (R00658, EC 4.2.1.11). Catalysed by enolase 1/2/3: FPZ08_05235.
(10) Phosphoenolpyruvate <=> Pyruvate. ATP + Pyruvate <=> ADP + Phosphoenolpyruvate (R00200, EC 2.7.1.40). Catalysed by pyruvate kinase: pyk (FPZ08_12315).

Methionine biosynthesis, aspartate => homoserine => methionine (module M00017, partly present)
(1) L-Aspartate <=> 4-Phospho-L-aspartate. Reaction R00480 (FPZ08_13625), as in step 1 of module M00016.
(2) 4-Phospho-L-aspartate <=> L-Aspartate 4-semialdehyde. Reaction R02291 (FPZ08_15740), as in step 2 of module M00016.
(3) L-Aspartate 4-semialdehyde <=> L-Homoserine. L-Homoserine + NAD+ <=> L-Aspartate 4-semialdehyde + NADH + H+ (R01773, EC 1.1.1.3). Catalysed by homoserine dehydrogenase: FPZ08_04150. Alternatively: L-Homoserine + NADP+ <=> L-Aspartate 4-semialdehyde + NADPH + H+ (R01775, EC 1.1.1.3). Catalysed by homoserine dehydrogenase: FPZ08_04150.
(4) L-Homoserine <=> O-Succinyl-L-homoserine. Succinyl-CoA + L-Homoserine <=> CoA + O-Succinyl-L-homoserine (R01777, EC 2.3.1.46). Catalysed by homoserine O-succinyltransferase/O-acetyltransferase: FPZ08_08610.
(5) O-Succinyl-L-homoserine <=> L-Cystathionine. Reaction R03260. No gene is listed for this step.
(6) From the product of step 3: L-Homoserine <=> O-Phospho-L-homoserine. Reaction R01771. No gene is listed for this step.
(7) O-Phospho-L-homoserine <=> L-Cystathionine. Reaction R13363. No gene is listed for this step.
(8) L-Cystathionine <=> L-Homocysteine. L-Cystathionine + H2O <=> L-Homocysteine + Ammonia + Pyruvate (R01286, EC 4.4.1.13). Catalysed by cysteine-S-conjugate beta-lyase: metC (FPZ08_04325).
(9) L-Homocysteine <=> L-Methionine. 5-Methyltetrahydrofolate + L-Homocysteine <=> Tetrahydrofolate + L-Methionine (R00946, EC 2.1.1.13). Catalysed by 5-methyltetrahydrofolate--homocysteine methyltransferase: metH (FPZ08_05275).

C5 isoprenoid biosynthesis, non-mevalonate pathway (module M00096, partly present)
(1) D-Glyceraldehyde 3-phosphate + Pyruvate <=> 1-Deoxy-D-xylulose 5-phosphate. Pyruvate + D-Glyceraldehyde 3-phosphate <=> 1-Deoxy-D-xylulose 5-phosphate + CO2 (R05636, EC 2.2.1.7). Catalysed by 1-deoxy-D-xylulose-5-phosphate synthase: FPZ08_12280.
(2) 1-Deoxy-D-xylulose 5-phosphate <=> 2-C-Methyl-D-erythritol 4-phosphate. Reaction R05688. No gene is listed for this step.
(3) 2-C-Methyl-D-erythritol 4-phosphate <=> 4-(Cytidine 5'-diphospho)-2-C-methyl-D-erythritol. 2-C-Methyl-D-erythritol 4-phosphate + CTP <=> 4-(Cytidine 5'-diphospho)-2-C-methyl-D-erythritol + Diphosphate (R05633, EC 2.7.7.60). Catalysed by 2-C-methyl-D-erythritol 4-phosphate cytidylyltransferase / 2-C-methyl-D-erythritol 2,4-cyclodiphosphate synthase: FPZ08_05570.
(4) 4-(Cytidine 5'-diphospho)-2-C-methyl-D-erythritol <=> 2-Phospho-4-(cytidine 5'-diphospho)-2-C-methyl-D-erythritol. 4-(Cytidine 5'-diphospho)-2-C-methyl-D-erythritol + ATP <=> 2-Phospho-4-(cytidine 5'-diphospho)-2-C-methyl-D-erythritol + ADP (R05634, EC 2.7.1.148). Catalysed by 4-diphosphocytidyl-2-C-methyl-D-erythritol kinase: FPZ08_01005.
(5) 2-Phospho-4-(cytidine 5'-diphospho)-2-C-methyl-D-erythritol <=> 2-C-Methyl-D-erythritol 2,4-cyclodiphosphate. 2-Phospho-4-(cytidine 5'-diphospho)-2-C-methyl-D-erythritol <=> 2-C-Methyl-D-erythritol 2,4-cyclodiphosphate + CMP (R05637, EC 4.6.1.12). Catalysed by 2-C-methyl-D-erythritol 4-phosphate cytidylyltransferase / 2-C-methyl-D-erythritol 2,4-cyclodiphosphate synthase: FPZ08_05570.
(6) 2-C-Methyl-D-erythritol 2,4-cyclodiphosphate <=> 1-Hydroxy-2-methyl-2-butenyl 4-diphosphate. 2-C-Methyl-D-erythritol 2,4-cyclodiphosphate + 2 Reduced ferredoxin <=> 1-Hydroxy-2-methyl-2-butenyl 4-diphosphate + H2O + 2 Oxidized ferredoxin (R08689, EC 1.17.7.1). Catalysed by (E)-4-hydroxy-3-methylbut-2-enyl-diphosphate synthase: ispG (FPZ08_14165). Alternatively: 1-Hydroxy-2-methyl-2-butenyl 4-diphosphate + H2O + Oxidized flavodoxin <=> 2-C-Methyl-D-erythritol 2,4-cyclodiphosphate + Reduced flavodoxin (R10859, EC 1.17.7.3). Catalysed by (E)-4-hydroxy-3-methylbut-2-enyl-diphosphate synthase: ispG.
(7) 1-Hydroxy-2-methyl-2-butenyl 4-diphosphate <=> Isopentenyl diphosphate. 1-Hydroxy-2-methyl-2-butenyl 4-diphosphate + 2 Reduced ferredoxin + 2 H+ <=> Isopentenyl diphosphate + 2 Oxidized ferredoxin + H2O (R05884, EC 1.17.7.4). Catalysed by 4-hydroxy-3-methylbut-2-en-1-yl diphosphate reductase: ispH (FPZ08_01065).
(8) Isopentenyl diphosphate <=> Dimethylallyl diphosphate. Reaction R01123. No gene is listed for this step.

Ubiquinone biosynthesis, O2-independent, prokaryotes, chorismate (+ polyprenyl-PP) => ubiquinol (module M00989, partly present)
(1) Chorismate <=> 4-Hydroxybenzoate. Reaction R01302. No gene is listed for this step.
(2) 4-Hydroxybenzoate + all-trans-Polyprenyl diphosphate <=> 4-Hydroxy-3-polyprenylbenzoate. all-trans-Polyprenyl diphosphate + 4-Hydroxybenzoate <=> 4-Hydroxy-3-polyprenylbenzoate + Diphosphate (R05000, EC 2.5.1.39). Catalysed by 4-hydroxybenzoate polyprenyltransferase: FPZ08_00695.
(3) 4-Hydroxy-3-polyprenylbenzoate <=> 2-Polyprenylphenol. 2-Polyprenylphenol + CO2 <=> 4-Hydroxy-3-polyprenylbenzoate (R04985, EC 4.1.1.98). Catalysed by flavin prenyltransferase: FPZ08_15330.
(4) 2-Polyprenylphenol <=> 2-Polyprenyl-6-hydroxyphenol. 2-Polyprenylphenol + Prephenate + Acceptor <=> 2-Polyprenyl-6-hydroxyphenol + Phenylpyruvate + CO2 + Reduced acceptor (R13439, EC 1.97.1.15). Catalysed by 2-(all-trans-polyprenyl)phenol 6-hydroxylase (prephenate) UbiU: FPZ08_15315; 2-(all-trans-polyprenyl)phenol 6-hydroxylase (prephenate) UbiV: FPZ08_15310.
(5) 2-Polyprenyl-6-hydroxyphenol <=> 2-Polyprenyl-6-methoxyphenol. 2-Polyprenyl-6-hydroxyphenol + S-Adenosyl-L-methionine <=> 2-Polyprenyl-6-methoxyphenol + S-Adenosyl-L-homocysteine (R08769, EC 2.1.1.222). Catalysed by 2-polyprenyl-6-hydroxyphenyl methylase / 3-demethylubiquinone-9 3-methyltransferase: FPZ08_09590, ubiG (FPZ08_13635).
(6) 2-Polyprenyl-6-methoxyphenol <=> 2-Methoxy-6-all-trans-polyprenyl-1,4-benzoquinol. 2-Polyprenyl-6-methoxyphenol + Prephenate + Acceptor <=> 2-Methoxy-6-all-trans-polyprenyl-1,4-benzoquinol + Phenylpyruvate + CO2 + Reduced acceptor (R13440, EC 1.97.1.15). Catalysed by 2-(all-trans-polyprenyl)phenol 6-hydroxylase (prephenate) UbiU: FPZ08_15315; 2-(all-trans-polyprenyl)phenol 6-hydroxylase (prephenate) UbiV: FPZ08_15310.
(7) 2-Methoxy-6-all-trans-polyprenyl-1,4-benzoquinol <=> 5-Methoxy-2-methyl-3-(all-trans-polyprenyl)benzene-1,4-diol. S-Adenosyl-L-methionine + 2-Methoxy-6-all-trans-polyprenyl-1,4-benzoquinol <=> S-Adenosyl-L-homocysteine + 5-Methoxy-2-methyl-3-(all-trans-polyprenyl)benzene-1,4-diol (R09737, EC 2.1.1.201). Catalysed by demethylmenaquinone methyltransferase / 2-methoxy-6-polyprenyl-1,4-benzoquinol methylase: ubiE (FPZ08_17310).
(8) 5-Methoxy-2-methyl-3-(all-trans-polyprenyl)benzene-1,4-diol <=> 3-Demethylubiquinol. 5-Methoxy-2-methyl-3-(all-trans-polyprenyl)benzene-1,4-diol + Prephenate + Acceptor <=> 3-Demethylubiquinol + Phenylpyruvate + CO2 + Reduced acceptor (R13441, EC 1.97.1.15). Catalysed by 2-(all-trans-polyprenyl)phenol 6-hydroxylase (prephenate) UbiU: FPZ08_15315; 2-(all-trans-polyprenyl)phenol 6-hydroxylase (prephenate) UbiV: FPZ08_15310.
(9) 3-Demethylubiquinol <=> Ubiquinol. S-Adenosyl-L-methionine + 3-Demethylubiquinol <=> S-Adenosyl-L-homocysteine + Ubiquinol (R12657, EC 2.1.1.64). Catalysed by 2-polyprenyl-6-hydroxyphenyl methylase / 3-demethylubiquinone-9 3-methyltransferase: FPZ08_09590, ubiG.

Cobalamin biosynthesis, cobyrinate a,c-diamide => cobalamin (module M00122, partly present)
(1) Cob(II)yrinate a,c diamide <=> Adenosyl cobyrinate a,c diamide. 2 ATP + 2 Cob(II)yrinate a,c diamide + [Reduced NADPH---hemoprotein reductase] <=> 2 Triphosphate + 2 Adenosyl cobyrinate a,c diamide + [Oxidized NADPH---hemoprotein reductase] (R12184, EC 2.5.1.17). Catalysed by cob(I)alamin adenosyltransferase: FPZ08_14010; cob(I)alamin adenosyltransferase: cobO (FPZ08_00560).
(2) Adenosyl cobyrinate a,c diamide <=> Adenosyl cobyrinate hexaamide. Reaction R05225. No gene is listed for this step.
(3) Adenosyl cobyrinate hexaamide <=> Adenosyl cobinamide. Reaction R07302. No gene is listed for this step.
(4) Adenosyl cobinamide <=> Adenosyl cobinamide phosphate. Adenosyl cobinamide + ATP <=> Adenosyl cobinamide phosphate + ADP (R05221, EC 2.7.1.156). Catalysed by adenosylcobinamide kinase / adenosylcobinamide-phosphate guanylyltransferase: cobU (FPZ08_00610). Alternatively: Adenosyl cobinamide + GTP <=> Adenosyl cobinamide phosphate + GDP (R06558, EC 2.7.1.156). Catalysed by adenosylcobinamide kinase / adenosylcobinamide-phosphate guanylyltransferase: cobU.
(5) Adenosyl cobinamide phosphate <=> Adenosine-GDP-cobinamide. Adenosyl cobinamide phosphate + GTP <=> Adenosine-GDP-cobinamide + Diphosphate (R05222, EC 2.7.7.62). Catalysed by adenosylcobinamide kinase / adenosylcobinamide-phosphate guanylyltransferase: cobU.
(6) New starting compound: Dimethylbenzimidazole <=> N1-(5-Phospho-alpha-D-ribosyl)-5,6-dimethylbenzimidazole. Nicotinate D-ribonucleotide + Dimethylbenzimidazole <=> Nicotinate + N1-(5-Phospho-alpha-D-ribosyl)-5,6-dimethylbenzimidazole + H+ (R04148, EC 2.4.2.21). Catalysed by nicotinate-nucleotide--dimethylbenzimidazole phosphoribosyltransferase: cobT (FPZ08_02305).
(7) N1-(5-Phospho-alpha-D-ribosyl)-5,6-dimethylbenzimidazole <=> alpha-Ribazole. Reaction R04594. No gene is listed for this step.
(8) Adenosine-GDP-cobinamide + alpha-Ribazole <=> Cobamide coenzyme. Cobamide coenzyme + GMP <=> Adenosine-GDP-cobinamide + alpha-Ribazole (R05223, EC 2.7.8.26). Catalysed by adenosylcobinamide-GDP ribazoletransferase: FPZ08_02300.

Pimeloyl-ACP biosynthesis, BioC-BioH pathway, malonyl-ACP => pimeloyl-ACP (module M00572, partly present)
(1) Malonyl-[acyl-carrier protein] <=> Malonyl-[acp] methyl ester. Reaction R09543. No gene is listed for this step.
(2) Malonyl-[acp] methyl ester <=> 3-Ketoglutaryl-[acp] methyl ester. Malonyl-[acp] methyl ester + Malonyl-[acyl-carrier protein] <=> 3-Ketoglutaryl-[acp] methyl ester + CO2 + Acyl-carrier protein (R10115, EC 2.3.1.179, 2.3.1.41). Catalysed by 3-oxoacyl-[acyl-carrier-protein] synthase I: fabB; 3-oxoacyl-[acyl-carrier-protein] synthase II: fabF.
(3) 3-Ketoglutaryl-[acp] methyl ester <=> 3-Hydroxyglutaryl-[acp] methyl ester. 3-Ketoglutaryl-[acp] methyl ester + NADPH + H+ <=> 3-Hydroxyglutaryl-[acp] methyl ester + NADP+ (R10116, EC 1.1.1.100). Catalysed by 3-oxoacyl-[acyl-carrier protein] reductase: fabG.
(4) 3-Hydroxyglutaryl-[acp] methyl ester <=> Enoylglutaryl-[acp] methyl ester. 3-Hydroxyglutaryl-[acp] methyl ester <=> Enoylglutaryl-[acp] methyl ester + H2O (R10117, EC 4.2.1.59). Catalysed by 3-hydroxyacyl-[acyl-carrier-protein] dehydratase: fabZ.
(5) Enoylglutaryl-[acp] methyl ester <=> Glutaryl-[acp] methyl ester. Reaction R10118. No gene is listed for this step.
(6) Glutaryl-[acp] methyl ester <=> 3-Ketopimeloyl-[acp] methyl ester. Glutaryl-[acp] methyl ester + Malonyl-[acyl-carrier protein] <=> 3-Ketopimeloyl-[acp] methyl ester + CO2 + Acyl-carrier protein (R10119, EC 2.3.1.179, 2.3.1.41). Catalysed by 3-oxoacyl-[acyl-carrier-protein] synthase I: fabB; 3-oxoacyl-[acyl-carrier-protein] synthase II: fabF.
(7) 3-Ketopimeloyl-[acp] methyl ester <=> 3-Hydroxypimeloyl-[acp] methyl ester. 3-Ketopimeloyl-[acp] methyl ester + NADPH + H+ <=> 3-Hydroxypimeloyl-[acp] methyl ester + NADP+ (R10120, EC 1.1.1.100). Catalysed by 3-oxoacyl-[acyl-carrier protein] reductase: fabG.
(8) 3-Hydroxypimeloyl-[acp] methyl ester <=> Enoylpimeloyl-[acp] methyl ester. 3-Hydroxypimeloyl-[acp] methyl ester <=> Enoylpimeloyl-[acp] methyl ester + H2O (R10121, EC 4.2.1.59). Catalysed by 3-hydroxyacyl-[acyl-carrier-protein] dehydratase: fabZ.
(9) Enoylpimeloyl-[acp] methyl ester <=> Pimeloyl-[acyl-carrier protein] methyl ester. Reaction R10122. No gene is listed for this step.
(10) Pimeloyl-[acyl-carrier protein] methyl ester <=> Pimeloyl-[acyl-carrier protein]. Reaction R09725. No gene is listed for this step.

Siroheme biosynthesis, glutamyl-tRNA => siroheme (module M00846, partly present)
(1) L-Glutamyl-tRNA(Glu) <=> (S)-4-Amino-5-oxopentanoate. Reaction R04109. No gene is listed for this step.
(2) (S)-4-Amino-5-oxopentanoate <=> 5-Aminolevulinate. Reaction R02272. No gene is listed for this step.
(3) 5-Aminolevulinate <=> Porphobilinogen. Reaction R00036 (hemB), as in step 4 of module M00121.
(4) Porphobilinogen <=> Hydroxymethylbilane. Reaction R00084 (hemC), as in step 5 of module M00121.
(5) Hydroxymethylbilane <=> Uroporphyrinogen III. Reaction R03165 (FPZ08_15920), as in step 6 of module M00121.
(6) Uroporphyrinogen III <=> Precorrin 2. Reaction R03194 (cobA), as in step 1 of module M00925.
(7) Precorrin 2 <=> Sirohydrochlorin. Precorrin 2 + NAD+ <=> Sirohydrochlorin + NADH + H+ (R03947, EC 1.3.1.76). Catalysed by uroporphyrin-III C-methyltransferase / precorrin-2 dehydrogenase / sirohydrochlorin ferrochelatase: cobA.
(8) Sirohydrochlorin <=> Siroheme. Siroheme + 2 H+ <=> Fe2+ + Sirohydrochlorin (R02864, EC 4.99.1.4). Catalysed by uroporphyrin-III C-methyltransferase / precorrin-2 dehydrogenase / sirohydrochlorin ferrochelatase: cobA.

UDP-MurNAc biosynthesis, Fru-6P => UDP-MurNAc (module M00995, partly present)
(1) D-Fructose 6-phosphate <=> D-Glucosamine 6-phosphate. Reaction R00768 (FPZ08_03665), as in step 1 of module M00909.
(2) D-Glucosamine 6-phosphate <=> alpha-D-Glucosamine 1-phosphate. Reaction R02060 (FPZ08_11770), as in step 2 of module M00909.
(3) alpha-D-Glucosamine 1-phosphate <=> N-Acetyl-alpha-D-glucosamine 1-phosphate. Reaction R05332 (glmU), as in step 3 of module M00909.
(4) N-Acetyl-alpha-D-glucosamine 1-phosphate <=> UDP-N-acetyl-alpha-D-glucosamine. Reaction R00416 (glmU), as in step 4 of module M00909.
(5) UDP-N-acetyl-alpha-D-glucosamine <=> UDP-N-acetyl-3-(1-carboxyvinyl)-D-glucosamine. Reaction R00660. No gene is listed for this step.
(6) UDP-N-acetyl-3-(1-carboxyvinyl)-D-glucosamine <=> UDP-N-acetylmuramate. UDP-N-acetylmuramate + NAD+ <=> UDP-N-acetyl-3-(1-carboxyvinyl)-D-glucosamine + NADH + H+ (R03191, EC 1.3.1.98). Catalysed by UDP-N-acetylmuramate dehydrogenase: murB (FPZ08_05815). Alternatively: UDP-N-acetylmuramate + NADP+ <=> UDP-N-acetyl-3-(1-carboxyvinyl)-D-glucosamine + NADPH + H+ (R03192, EC 1.3.1.98). Catalysed by UDP-N-acetylmuramate dehydrogenase: murB.

Pyrimidine deoxyribonucleotide biosynthesis, UDP => dTTP (module M00938, partly present)
(1) UDP <=> dUDP. Reaction R02018. No gene is listed for this step.
(2) dUDP <=> dUTP. ATP + dUDP <=> ADP + dUTP (R02331, EC 2.7.4.6). Catalysed by nucleoside-diphosphate kinase: FPZ08_03295.
(3) dUTP <=> dUMP. dUTP + H2O <=> dUMP + Diphosphate (R02100, EC 3.6.1.23). Catalysed by dUTP diphosphatase: FPZ08_17300.
(4) dUMP <=> dTMP. dUMP + 5,10-Methylenetetrahydrofolate <=> Dihydrofolate + dTMP (R02101, EC 2.1.1.45). Catalysed by thymidylate synthase: FPZ08_08960.
(5) dTMP <=> dTDP. ATP + dTMP <=> ADP + dTDP (R02094, EC 2.7.4.9). Catalysed by dTMP kinase: FPZ08_05290.
(6) dTDP <=> dTTP. ATP + dTDP <=> ADP + dTTP (R02093, EC 2.7.4.6). Catalysed by nucleoside-diphosphate kinase: FPZ08_03295.

Ornithine-ammonia cycle (module M00978, partly present)
(1) Ammonia <=> L-Glutamine. ATP + L-Glutamate + Ammonia <=> ADP + Orthophosphate + L-Glutamine (R00253, EC 6.3.1.2). Catalysed by glutamine synthetase: glnA (FPZ08_06120), FPZ08_21195.
(2) L-Glutamine <=> Carbamoyl phosphate. 2 ATP + L-Glutamine + HCO3- + H2O <=> 2 ADP + Orthophosphate + L-Glutamate + Carbamoyl phosphate (R00575, EC 6.3.5.5). Catalysed by carbamoyl-phosphate synthase large subunit: carB (FPZ08_10020); carbamoyl-phosphate synthase small subunit: carA (FPZ08_09935).
(3) Carbamoyl phosphate <=> L-Citrulline. Reaction R01398 (argF), as in step 1 of module M00844.
(4) L-Citrulline <=> N-(L-Arginino)succinate. Reaction R01954 (FPZ08_16070), as in step 2 of module M00844.
(5) N-(L-Arginino)succinate <=> L-Arginine. Reaction R01086 (FPZ08_04135, argH), as in step 3 of module M00844.
(6) L-Arginine <=> CO2 + Ammonia. Reaction R13308. No gene is listed for this step.

Pyrimidine degradation, uracil => beta-alanine, thymine => 3-aminoisobutanoate (module M00046, partly present)
(1) Uracil <=> 5,6-Dihydrouracil. Reaction R00978 or R00977. No gene is listed for this step.
(2) 5,6-Dihydrouracil <=> 3-Ureidopropionate. 5,6-Dihydrouracil + H2O <=> 3-Ureidopropionate (R02269, EC 3.5.2.2). Catalysed by dihydropyrimidinase: hydA (FPZ08_17060).
(3) 3-Ureidopropionate <=> beta-Alanine. 3-Ureidopropionate + H2O <=> beta-Alanine + CO2 + Ammonia (R00905, EC 3.5.1.6). Catalysed by beta-ureidopropionase / N-carbamoyl-L-amino-acid hydrolase: FPZ08_01800, FPZ08_17065.
(4) New starting compound: Thymine <=> (R)-5,6-Dihydrothymine. Reaction R01415 or R11026. No gene is listed for this step.
(5) (R)-5,6-Dihydrothymine <=> (R)-3-Ureidoisobutyrate. (R)-5,6-Dihydrothymine + H2O <=> (R)-3-Ureidoisobutyrate (R03055, EC 3.5.2.2). Catalysed by dihydropyrimidinase: hydA.
(6) (R)-3-Ureidoisobutyrate <=> (R)-3-Amino-2-methylpropanoate. (R)-3-Ureidoisobutyrate + H2O <=> (R)-3-Amino-2-methylpropanoate + CO2 + Ammonia (R04666, EC 3.5.1.6). Catalysed by beta-ureidopropionase / N-carbamoyl-L-amino-acid hydrolase: FPZ08_01800, FPZ08_17065.

Pyrimidine ribonucleotide biosynthesis, UMP => UDP/UTP,CDP/CTP (module M00052, partly present)
(1) UMP <=> UDP. Reaction R00158. No gene is listed for this step.
(2) UDP <=> UTP. ATP + UDP <=> ADP + UTP (R00156, EC 2.7.4.6). Catalysed by nucleoside-diphosphate kinase: FPZ08_03295.
(3) UTP <=> CTP. ATP + UTP + Ammonia <=> ADP + Orthophosphate + CTP (R00571, EC 6.3.4.2). Catalysed by CTP synthase: FPZ08_05220. Alternatively: ATP + UTP + L-Glutamine + H2O <=> ADP + Orthophosphate + CTP + L-Glutamate (R00573, EC 6.3.4.2). Catalysed by CTP synthase: FPZ08_05220.
(4) CTP <=> CDP. ATP + CDP <=> ADP + CTP (R00570, EC 2.7.4.6). Catalysed by nucleoside-diphosphate kinase: FPZ08_03295.

Deoxyribonucleotide biosynthesis, ADP/GDP/CDP/UDP => dATP/dGTP/dCTP/dUTP (module M00053, partly present)
(1) ADP <=> dADP. Reaction R02017. No gene is listed for this step.
(2) dADP <=> dATP. ATP + dADP <=> ADP + dATP (R01137, EC 2.7.4.6). Catalysed by nucleoside-diphosphate kinase: FPZ08_03295.
(3) New starting compound: GDP <=> dGDP. Reaction R02019. No gene is listed for this step.
(4) dGDP <=> dGTP. ATP + dGDP <=> ADP + dGTP (R01857, EC 2.7.4.6). Catalysed by nucleoside-diphosphate kinase: FPZ08_03295.
(5) New starting compound: CDP <=> dCDP. Reaction R02024. No gene is listed for this step.
(6) dCDP <=> dCTP. ATP + dCDP <=> ADP + dCTP (R02326, EC 2.7.4.6). Catalysed by nucleoside-diphosphate kinase: FPZ08_03295.
(7) New starting compound: UDP <=> dUDP. Reaction R02018. No gene is listed for this step.
(8) dUDP <=> dUTP. Reaction R02331 (FPZ08_03295), as in step 2 of module M00938.

Glucuronate degradation, glucuronate => pyruvate + glyceraldehyde-3P (module M00061, partly present)
(1) D-Glucuronate <=> D-Fructuronate (R01482, EC 5.3.1.12). Catalysed by glucuronate isomerase: uxaC (FPZ08_00130).
(2) D-Fructuronate <=> D-Mannonate. D-Mannonate + NAD+ <=> D-Fructuronate + NADH + H+ (R02454, EC 1.1.1.57). Catalysed by fructuronate reductase: FPZ08_21175.
(3) D-Mannonate <=> 2-Dehydro-3-deoxy-D-gluconate. D-Mannonate <=> 2-Dehydro-3-deoxy-D-gluconate + H2O (R05606, EC 4.2.1.8). Catalysed by mannonate dehydratase: FPZ08_02730, uxuA (FPZ08_10880).
(4) 2-Dehydro-3-deoxy-D-gluconate <=> 2-Dehydro-3-deoxy-6-phospho-D-gluconate. ATP + 2-Dehydro-3-deoxy-D-gluconate <=> ADP + 2-Dehydro-3-deoxy-6-phospho-D-gluconate (R01541, EC 2.7.1.45). Catalysed by 2-dehydro-3-deoxygluconokinase: FPZ08_21170.
(5) 2-Dehydro-3-deoxy-6-phospho-D-gluconate <=> Pyruvate + D-Glyceraldehyde 3-phosphate. Reaction R05605. No gene is listed for this step.

Glyoxylate cycle (module M00012, partly present)
(1) Acetyl-CoA + Oxaloacetate <=> Citrate. Reaction R00351 (FPZ08_06070, FPZ08_06075, gltA, FPZ08_19595), as in step 1 of module M00009.
(2) Citrate <=> cis-Aconitate. Reaction R01325. No gene is listed for this step.
(3) cis-Aconitate <=> Isocitrate. Reaction R01900. No gene is listed for this step.
(4) Isocitrate <=> Glyoxylate. Isocitrate <=> Succinate + Glyoxylate (R00479, EC 4.1.3.1). Catalysed by isocitrate/methylisocitrate lyase: aceA (FPZ08_16645).
(5) Acetyl-CoA + Glyoxylate <=> (S)-Malate. (S)-Malate + CoA <=> Acetyl-CoA + H2O + Glyoxylate (R00472, EC 2.3.3.9). Catalysed by malate synthase: FPZ08_10370.
(6) (S)-Malate <=> Oxaloacetate. Reaction R00342 (mdh), as in step 10 of module M00009.

NAD biosynthesis, aspartate => quinolinate => NAD (module M00115, partly present)
(1) L-Aspartate <=> Iminoaspartate. Reaction R00481 or R07410 or R07407. No gene is listed for this step.
(2) Iminoaspartate <=> Quinolinate. Quinolinate + 2 H2O + Orthophosphate <=> Iminoaspartate + Glycerone phosphate (R04292, EC 2.5.1.72). Catalysed by quinolinate synthase: nadA (FPZ08_12745).
(3) Quinolinate <=> Nicotinate D-ribonucleotide. Nicotinate D-ribonucleotide + Diphosphate + CO2 <=> Quinolinate + 5-Phospho-alpha-D-ribose 1-diphosphate (R03348, EC 2.4.2.19). Catalysed by nicotinate-nucleotide pyrophosphorylase (carboxylating): nadC (FPZ08_02475).
(4) Nicotinate D-ribonucleotide <=> Deamino-NAD+. ATP + Nicotinate D-ribonucleotide <=> Diphosphate + Deamino-NAD+ (R03005, EC 2.7.7.18). Catalysed by nicotinate-nucleotide adenylyltransferase: FPZ08_15505.
(5) Deamino-NAD+ <=> NAD+. ATP + Deamino-NAD+ + Ammonia <=> AMP + Diphosphate + NAD+ (R00189, EC 6.3.1.5). Catalysed by NAD+ synthase: FPZ08_02395.

Pyridoxal phosphate biosynthesis, erythrose-4P => pyridoxal-P (module M00124, partly present)
(1) D-Erythrose 4-phosphate <=> 4-Phospho-D-erythronate. Reaction R01825. No gene is listed for this step.
(2) 4-Phospho-D-erythronate <=> 2-Oxo-3-hydroxy-4-phosphobutanoate. Reaction R04210. No gene is listed for this step.
(3) 2-Oxo-3-hydroxy-4-phosphobutanoate <=> O-Phospho-4-hydroxy-L-threonine. O-Phospho-4-hydroxy-L-threonine + 2-Oxoglutarate <=> 2-Oxo-3-hydroxy-4-phosphobutanoate + L-Glutamate (R05085, EC 2.6.1.52). Catalysed by phosphoserine aminotransferase: FPZ08_11595.
(4) O-Phospho-4-hydroxy-L-threonine <=> 2-Amino-3-oxo-4-phosphonooxybutyrate. O-Phospho-4-hydroxy-L-threonine + NAD+ <=> 2-Amino-3-oxo-4-phosphonooxybutyrate + NADH + H+ (R05681, EC 1.1.1.262). Catalysed by 4-hydroxythreonine-4-phosphate dehydrogenase: pdxA (FPZ08_03235).
(5) 2-Amino-3-oxo-4-phosphonooxybutyrate <=> 3-Amino-2-oxopropyl phosphate. 2-Amino-3-oxo-4-phosphonooxybutyrate <=> 3-Amino-2-oxopropyl phosphate + CO2 (R07406, EC 1.1.1.262). Catalysed by 4-hydroxythreonine-4-phosphate dehydrogenase: pdxA.
(6) 3-Amino-2-oxopropyl phosphate <=> Pyridoxine phosphate. 3-Amino-2-oxopropyl phosphate + 1-Deoxy-D-xylulose 5-phosphate <=> Pyridoxine phosphate + Orthophosphate + 2 H2O (R05838, EC 2.6.99.2). Catalysed by pyridoxine 5-phosphate synthase: FPZ08_08875.
(7) Pyridoxine phosphate <=> Pyridoxal phosphate. Reaction R00278. No gene is listed for this step.

Assimilatory sulfate reduction, sulfate => H2S (module M00176, partly present)
(1) Sulfate <=> Adenylyl sulfate. ATP + Sulfate <=> Diphosphate + Adenylyl sulfate (R00529, EC 2.7.7.4). Catalysed by bifunctional enzyme CysN/CysC: cysN (FPZ08_08110); sulfate adenylyltransferase subunit 2: cysD (FPZ08_08115).
(2) Adenylyl sulfate <=> 3'-Phosphoadenylyl sulfate. ATP + Adenylyl sulfate <=> ADP + 3'-Phosphoadenylyl sulfate (R00509, EC 2.7.1.25). Catalysed by bifunctional enzyme CysN/CysC: cysN.
(3) 3'-Phosphoadenylyl sulfate <=> Sulfite. Thioredoxin + 3'-Phosphoadenylyl sulfate <=> Thioredoxin disulfide + Sulfite + Adenosine 3',5'-bisphosphate (R02021, EC 1.8.4.8). Catalysed by phosphoadenosine phosphosulfate reductase: FPZ08_08635.
(4) Sulfite <=> Hydrogen sulfide. Hydrogen sulfide + 3 NADP+ + 3 H2O <=> Sulfite + 3 NADPH + 3 H+ (R00858, EC 1.8.1.2). Catalysed by sulfite reductase (NADPH) hemoprotein beta-component: FPZ08_08640.

Galactonate degradation, De Ley-Doudoroff pathway, galactonate => glycerate-3P (module M00552, partly present)
(1) D-Galactonate <=> 2-Dehydro-3-deoxy-D-galactonate. D-Galactonate <=> 2-Dehydro-3-deoxy-D-galactonate + H2O (R03033, EC 4.2.1.6). Catalysed by galactonate dehydratase: dgoD (FPZ08_12200), dgoD (FPZ08_14790).
